AGORA2 Aeromonas dhakensis 173: Lysine metabolism
Organism: Aeromonas dhakensis 173
16 reactions and 25 genes.

1. 2-oxodipate:lipoamide 2-oxidoreductase(decarboxylating and acceptor-succinylating) (2OXOADOX)
   2-oxoadipate(2-) + CoA + NAD+ => CO2 + glutaryl-CoA(5-) + NADH  (cytosol)
   Genes: WP_026141187.1

2. 3-aminobutyryl-CoA ammonia-lyase (3ABUTCOAL), EC 4.3.1.14
   L-3-Aminobutyryl-CoA + H+ => crotonoyl-CoA(4-) + Ammonium  (cytosol)
   Genes: WP_026141339.1

3. Lysine biosynthesis AAA pathway 2/AcetylCoA to Lysine (ACCOALYS2)
   N2-Acetyl-L-aminoadipyl-delta-phosphate + NADPH => N2-Acetyl-L-aminoadipate semialdehyde + NADP+ + phosphate  (cytosol)
   Genes: F879_RS0113115 or F879_RS0103965 or WP_017778789.1 or WP_017779952.1

4. N2-(D-1-carboxylethyl)-L-lysine:NADP+ oxidoreductase (L-lysine-forming) (CELYSOR)
   H2O + Lysopine + NADP+ <=> H+ + L-lysine + NADPH + Pyruvate  (cytosol)
   Genes: WP_017780457.1 or F879_RS0117260

5. lysine decarboxylase (LYSDC), EC 4.1.1.18
   H+ + L-lysine => 1,5-Diaminopentane + CO2  (cytosol)
   Genes: WP_017779230.1 or F879_RS0112335 or WP_017780845.1

6. Lysine racemase (LYSR)
   L-lysine <=> D-lysine  (cytosol)
   Genes: F879_RS0118445 or F879_RS0121510

7. 4-hydroxy-tetrahydrodipicolinate synthase (4HTHDS)
   L-Aspartate 4-semialdehyde + Pyruvate <=> 4-hydroxy-tetrahydrodipicolinate + H2O + H+  (cytosol)
   Genes: 1268076.3.111.peg or 1268076.3.1262.peg

8. 4-hydroxy-tetrahydrodipicolinate reductase (4HTHDR)
   4-hydroxy-tetrahydrodipicolinate + H+ + NADH <=> H2O + NAD+ + 2,3,4,5-Tetrahydrodipicolinate  (cytosol)
   Genes: 1268076.3.3866.peg

9. tetrahydrodipicolinate succinylase (THDPS), EC 2.3.1.117
   H2O + Succinyl-CoA + 2,3,4,5-Tetrahydrodipicolinate => CoA + N-Succinyl-2-L-amino-6-oxoheptanedioate  (cytosol)
   Genes: 1268076.3.2420.peg

10. succinyldiaminopimelate transaminase (SDPTA), EC 2.6.1.17
   2-Oxoglutarate + N-Succinyl-LL-2,6-diaminoheptanedioate <=> L-glutamate + N-Succinyl-2-L-amino-6-oxoheptanedioate  (cytosol)
   Genes: 1268076.3.1028_8.peg

11. N-acetyl-L,L-diaminopimelate deacetylase (DAPDA), EC 3.5.1.47
   H2O + N6-Acetyl-LL-2,6-diaminoheptanedioate <=> LL-2,6-Diaminoheptanedioate + Acetate  (cytosol)
   Genes: 1268076.3.2318_17.peg

12. diaminopimelate epimerase (DAPE), EC 5.1.1.7
   LL-2,6-Diaminoheptanedioate <=> meso-2,6-Diaminoheptanedioate  (cytosol)
   Genes: F879_RS0111715 or WP_005308255.1

13. diaminopimelate decarboxylase (DAPDC), EC 4.1.1.20
   meso-2,6-Diaminoheptanedioate + H+ => CO2 + L-lysine  (cytosol)
   Genes: F879_RS0111720 or WP_005308254.1

14. HMR 6975 (HMR_6975), EC 2.1.1.43
   S-Adenosyl-L-methionine + Peptidyl-L-lysine => Protein N6-Methyl-L-Lysine + S-Adenosyl-L-homocysteine  (cytosol)
   Genes: F879_RS0114690

15. S-Adenosyl-L-Methionine:Cytochrome-C-L-Lysine N6-Methyltransferase (HMR_6976), EC 2.1.1.43
   Protein N6-Methyl-L-Lysine + S-Adenosyl-L-methionine => Protein N6,N6-dimethyl-L-lysine + S-Adenosyl-L-homocysteine  (cytosol)
   Genes: F879_RS0114690

16. succinyl-diaminopimelate desuccinylase (SDPDS), EC 3.5.1.18
   H2O + N-Succinyl-LL-2,6-diaminoheptanedioate => LL-2,6-Diaminoheptanedioate + Succinate  (cytosol)
   Genes: 1268076.3.2004.peg